997 (emmaatlls/git_repository_emma): Glycine, serine and threonine metabolism
Organism: an organism or community that the file does not name
4 reactions and 5 genes.
The model file names no subsystems; reactions are grouped by the subsystem or pathway that their identifiers have in BiGG, VMH, KEGG or MetaCyc, so a group may be only a fragment of its pathway.

1. BEF
   Betaine aldehyde + Flavin adenine dinucleotide oxidized + H2O -> Flavin adenine dinucleotide reduced + Glycine betaine + H+  (cytosol)
   Genes: HOBPFJ_00362

2. Betaine-aldehyde dehydrogenase (BETALDHx), EC 1.2.1.8
   Betaine aldehyde + H2O + Nicotinamide adenine dinucleotide -> Glycine betaine + 2 H+ + Nicotinamide adenine dinucleotide - reduced  (cytosol)
   Genes: HOBPFJ_02273 or HOBPFJ_03355

3. L-cysteine (CYS), EC 4.2.1.22, 4.4.1.1
   Hydrogen sulfide + L-Serine <-> L-Cysteine + H2O  (cytosol)
   Genes: HOBPFJ_01242

4. DABAAT, EC 2.6.1.76
   L-2,4-Diaminobutanoate + 2-Oxoglutarate + H+ -> L-Aspartate 4-semialdehyde + L-Glutamate  (cytosol)
   Genes: HOBPFJ_00884